One subsystem of Path2Models BMID000000141855, a genome-scale metabolic model of Streptococcus thermophilus (strain ATCC BAA-250 / LMG 18311): 26 reactions and 21 genes.
The model assigns no subsystems; reactions are grouped by the KEGG pathway of their KEGG reaction, so a group may be only a fragment of its pathway. Arrows are two-way because the pipeline did not curate directions.

reaction | equation | compartment | EC | gene rule | PMID
dihydrofolate:NAD+ oxidoreductase | H(+) + NADH(2-) + folate ⇌ dihydrofolate(2-) + NAD(+) | intracellular | 1.5.1.3 | stu0579 | -
5,6,7,8-tetrahydrofolate:NAD+ oxidoreductase | H(+) + NADH(2-) + dihydrofolate(2-) ⇌ (6S)-5,6,7,8-tetrahydrofolate + NAD(+) | intracellular | 1.5.1.3 | stu0579 | -
5,6,7,8-tetrahydrofolate:NAD+ oxidoreductase | 2 H(+) + 2 NADH(2-) + folate ⇌ (6S)-5,6,7,8-tetrahydrofolate + 2 NAD(+) | intracellular | 1.5.1.3 | stu0579 | -
5,6,7,8-tetrahydrofolate:NADP+ oxidoreductase | H(+) + dihydrofolate(2-) + NADPH ⇌ NADP(+) + (6S)-5,6,7,8-tetrahydrofolate | intracellular | 1.5.1.3 | stu0579 or MetaCyc_GI6K_621_MONOMER | -
dihydrofolate:NADP+ oxidoreductase | H(+) + NADPH + folate ⇌ dihydrofolate(2-) + NADP(+) | intracellular | 1.5.1.3 | stu0579 | -
7,8-dihydropteroate:L-glutamate ligase (ADP-forming) | H(+) + dihydrofolate(2-) + ADP + phosphate ⇌ ATP + L-glutamate + 7,8-dihydropteroate | intracellular | 6.3.2.12, 6.3.2.17 | stu0409 or stu1546 | -
2-amino-4-hydroxy-6-hydroxymethyl-7,8-dihydropteridine-diphosphate:4-aminobenzoate 2-amino-4-hydroxydihydropteridine-6-methenyltransferase | 2-Amino-4-hydroxy-6-hydroxymethyl-7,8-dihydropteridine diphosphate + 4-aminobenzoate ⇌ diphosphate(3-) + 7,8-dihydropteroate | intracellular | 2.5.1.15 | stu1543 or MetaCyc_GI6K_1489_MONOMER | -
2-amino-4-hydroxy-6-hydroxymethyl-7,8-dihydropteridine:4-aminobenzoate 2-amino-4-hydroxydihydropteridine-6-methenyltransferase | H2O + 7,8-dihydropteroate ⇌ 4-aminobenzoate + 2-amino-6-(hydroxymethyl)-7,8-dihydropteridin-4-ol | intracellular | 2.5.1.15 | stu1543 | -
ATP:2-amino-4-hydroxy-6-hydroxymethyl-7,8-dihydropteridine 6'-pyrophosphotransferase | H(+) + 2-Amino-4-hydroxy-6-hydroxymethyl-7,8-dihydropteridine diphosphate + AMP ⇌ ATP + 2-amino-6-(hydroxymethyl)-7,8-dihydropteridin-4-ol | intracellular | 2.7.6.3 | stu1540 or MetaCyc_GI6K_1486_MONOMER | -
2-amino-4-hydroxy-6-(D-erythro-1,2,3-trihydroxypropyl)-7,8-dihydropteridine glycolaldehyde-lyase | 7,8-dihydroneopterin ⇌ glycolaldehyde + 2-amino-6-(hydroxymethyl)-7,8-dihydropteridin-4-ol | intracellular | 4.1.2.25 | stu1541 or MetaCyc_GI6K_1487_MONOMER | -
4-amino-4-deoxychorismate pyruvate-lyase | H(+) + pyruvate + 4-aminobenzoate ⇌ 4-amino-4-deoxychorismate(1-) | intracellular | 4.1.3.38 | stu0771 or MetaCyc_GI6K_291_MONOMER | -
chorismate:L-glutamine aminotransferase | chorismate(2-) + L-glutamine zwitterion ⇌ 4-amino-4-deoxychorismate(1-) + L-glutamate | intracellular | 2.6.1.85 | stu0771 or MetaCyc_GI6K_801_MONOMER or MetaCyc_GI6K_1417_MONOMER | -
Tetrahydrofolyl-[Glu](n):L-glutamate gamma-ligase (ADP-forming) | Tetrahydrofolyl-[Glu](n) + ATP + L-glutamate ⇌ Tetrahydrofolyl-[Glu](n) + ADP + phosphate | intracellular | 6.3.2.17 | stu0409 or stu1546 | -
Tetrahydrofolate:L-glutamate gamma-ligase (ADP-forming) | ATP + (6S)-5,6,7,8-tetrahydrofolate + L-glutamate ⇌ a tetrahydrofolate-glutamate + ADP + phosphate | intracellular | 6.3.2.17 | stu0409 or stu1546 | -
R04638 | H2O + 7,8-dihydroneopterin 3'-triphosphate(4-) ⇌ H(+) + diphosphate(3-) + 7,8-dihydroneopterin 3'-phosphate(2-) | intracellular | 3.6.1.-, 3.6.1.n4 | - | -
R04621 | phosphate + 7,8-dihydroneopterin ⇌ 7,8-dihydroneopterin 3'-phosphate(2-) + H2O | intracellular | 3.6.1.- | - | -
5,6,7,8-tetrahydrofolate:NADP+ oxidoreductase | 2 H(+) + 2 NADPH + folate ⇌ 2 NADP(+) + (6S)-5,6,7,8-tetrahydrofolate | intracellular | 1.5.1.3 | stu0579 | -
7-aminomethyl-7-carbaguanine:NADP+ oxidoreductase | 3 H(+) + 7-cyano-7-deazaguanine + 2 NADPH ⇌ 7-ammoniomethyl-7-deazaguanine + 2 NADP(+) | intracellular | 1.7.1.13 | stu0828 or MetaCyc_GI6K_843_MONOMER | -
GTP 8,9-hydrolase | H(+) + H2O + GTP ⇌ Formamidopyrimidine nucleoside triphosphate | intracellular | 3.5.4.16 | stu1544 | -
formamidopyrimidine nucleoside triphosphate amidohydrolase | H2O + Formamidopyrimidine nucleoside triphosphate ⇌ 2 H(+) + formate + triaminopyrimidine triphosphate | intracellular | 3.5.4.16 | stu1544 | -
2,5-Diaminopyrimidine nucleoside triphosphate mutase | H(+) + triaminopyrimidine triphosphate ⇌ 2,5-Diamino-6-(5'-triphosphoryl-3',4'-trihydroxy-2'-oxopentyl)- amino-4-oxopyrimidine | intracellular | 3.5.4.16 | stu1544 | -
2-Amino-4-hydroxy-6-(erythro-1,2,3-trihydroxypropyl) dihydropteridine triphosphate hydrolase | H(+) + H2O + 7,8-dihydroneopterin 3'-triphosphate(4-) ⇌ 2,5-Diamino-6-(5'-triphosphoryl-3',4'-trihydroxy-2'-oxopentyl)- amino-4-oxopyrimidine | intracellular | 3.5.4.16 | stu1544 | -
7-carboxy-7-carbaguanine:ammonia ligase (ADP-forming) | H(+) + H2O + 7-cyano-7-deazaguanine + ADP + phosphate ⇌ NH4(+) + ATP + 7-carboxy-7-deazaguanine | intracellular | 6.3.4.20 | stu0825 | -
6-carboxy-5,6,7,8-tetrahydropterin ammonia-lyase | H(+) + 6-carboxy-5,6,7,8-tetrahydropterin ⇌ NH4(+) + 7-carboxy-7-deazaguanine | intracellular | 4.3.99.3 | stu0827 | -
2-amino-4-hydroxy-6-(erythro-1,2,3-trihydroxypropyl) dihydropteridine triphosphate lyase | H(+) + triphosphate(4-) + 6-pyruvoyl-5,6,7,8-tetrahydropterin ⇌ H(+) + 7,8-dihydroneopterin 3'-triphosphate(4-) | intracellular | 4.2.3.12 | stu0826 or MetaCyc_GI6K_841_MONOMER | -
7,8-dihydroneopterin 3'-triphosphate acetaldehyde-lyase (6-carboxy-5,6,7,8-tetrahydropterin and triphosphate-forming) | H(+) + H2O + 7,8-dihydroneopterin 3'-triphosphate(4-) ⇌ 2 H(+) + 6-carboxy-5,6,7,8-tetrahydropterin + triphosphate(4-) + acetaldehyde | intracellular | 4.1.2.50 | stu0826 | -

Genes: stu0579, MetaCyc_GI6K_621_MONOMER, stu0771, MetaCyc_GI6K_801_MONOMER, MetaCyc_GI6K_1417_MONOMER, MetaCyc_GI6K_291_MONOMER, stu0409, stu1546, stu1543, MetaCyc_GI6K_1489_MONOMER, stu1540, MetaCyc_GI6K_1486_MONOMER, stu1541, MetaCyc_GI6K_1487_MONOMER, stu1544, stu0826, MetaCyc_GI6K_841_MONOMER, stu0827, stu0825, stu0828, MetaCyc_GI6K_843_MONOMER

Subsystem: Folate biosynthesis